1522315.4 (emmamglass/ProbioticsAndWomensHealth): Cyanoamino acid metabolism
Organism: Numidum massiliense
4 reactions and 8 genes.
The model file names no subsystems; reactions are grouped by the subsystem or pathway that their identifiers have in BiGG, VMH, KEGG or MetaCyc, so a group may be only a fragment of its pathway.
Identifiers like bfm:BP422_15040 are KEGG genes, often of other species, which seem to stand in for this genome's matching genes.

reaction | equation | compartment | EC | gene rule | PMID
rxn33524_c: Formamidase | Formamide + H2O -> NH3 + Formate | cytosol | 3.5.1.49 | bfm:BP422_15040 or vhl:BME96_15440 or kpul:GXN76_05065 | -
rxn02791_c: (5-Glutamyl)-peptide:amino-acid 5-glutamyltransferase | L-3-Cyanoalanine + L-Glutamate <-> gamma-Glutamyl-beta-cyanoalanine + H2O | cytosol | 2.3.2.2 | ntr:B0W44_08545 or bfd:NCTC4823_03778 or bmd:BMD_1095 | -
rxn15343_c: (R)-Prunasin beta-D-glucohydrolase | H2O + (R)-Prunasin <-> Mandelonitrile + ALPHA-D-GLUCOSE | cytosol | 3.2.1.118 | noa:BKM31_32915 or now:GBF35_11770 | -
rxn15387_c: amygdalin beta-glucosidase | (R)-Prunasin + ALPHA-D-GLUCOSE <-> (R)-Amygdalin + H2O | cytosol | 3.2.1.117 | noa:BKM31_32915 or now:GBF35_11770 | -